861.5 (emmamglass/Bacterial_Pathogens_GENRE_Database): Pentose and glucuronate interconversions
Organism: Fusobacterium ulcerans
6 reactions and 12 genes.
The model file names no subsystems; reactions are grouped by the subsystem or pathway that their identifiers have in BiGG, VMH, KEGG or MetaCyc, so a group may be only a fragment of its pathway.
Gene identifiers with a prefix, such as ful:C4N20_05185, appear to be sequence matches in KEGG and can belong to other species.

1. D-Altronate Hydro-Lyase (2-Dehydro-3-Deoxy-D-Gluconate-Forming) (rxn01122_c), EC 4.2.1.7
   D-Altronate => 2-keto-3-deoxygluconate + H2O  (cytosol)
   Genes: ful:C4N20_05185 or ful:C4N20_05830 or ful:C4N20_05835 or ful:C4N20_05190

2. 2-Dehydro-3-deoxy-D-gluconate:NAD+ 5-oxidoreductase (rxn01124_c), EC 1.1.1.125, 1.1.1.127
   NAD + 2-keto-3-deoxygluconate <=> 2,5-Diketo-3-deoxy-D-gluconate + NADH + H+  (cytosol)
   Genes: ful:C4N20_11160

3. 2-Dehydro-3-Deoxy-D-Pentonate Glycolaldehyde-Lyase (Pyruvate-Forming) (rxn01306_c), EC 4.1.2.28
   2-Dehydro-3-deoxy-D-xylonate <=> Glycolaldehyde + Pyruvate  (cytosol)
   Genes: lrs:PX52LOC_00995 or ful:C4N20_05820 or bact:AB656_00400

4. GALU (rxn38117_c), EC 2.7.7.9
   UTP + Glucose-1-phosphate <=> PPi + UDP-glucose  (cytosol)
   Genes: ful:C4N20_00775

5. Ribulose Phosphate 3 Epimerase (rxn33862_c), EC 5.-.-.-, 5.1.3.1, 5.1.3.22
   L-ribulose-5-phosphate <=> L-Xylulose 5-phosphate  (cytosol)
   Genes: anr:Ana3638_06840 or sia:M1425_2327

6. D-Altronate:NAD+ 3-oxidoreductase (rxn01857_c), EC 1.1.1.58
   NAD + D-Altronate <=> D-Tagaturonate + NADH + H+  (cytosol)
   Genes: sbu:SpiBuddy_3010